Cardiolipin Biosynthesis CL(11:0/14:0/18:0/18:2(9Z,11Z)) (SMP0184028)

Organism: Homo sapiens
Category: Metabolite Pathway / Metabolic

Summary:
Cardiolipin (CL) is an important component of the inner mitochondrial membrane where it constitutes about 20% of the total lipid composition. It is essential for the optimal function of numerous enzymes that are involved in mitochondrial energy metabolism (Wikipedia). Cardiolipin biosynthesis occurs mainly in the mitochondria, but there also exists an alternative synthesis route for CDP-diacylglycerol that takes place in the endoplasmic reticulum. This second route may supplement this pathway. All membrane-localized enzymes are coloured dark green in the image. First, dihydroxyacetone phosphate (or glycerone phosphate) from glycolysis is used by the cytosolic enzyme glycerol-3-phosphate dehydrogenase [NAD(+)] to synthesize sn-glycerol 3-phosphate. Second, the mitochondrial outer membrane enzyme glycerol-3-phosphate acyltransferase esterifies an acyl-group to the sn-1 position of sn-glycerol 3-phosphate to form 1-acyl-sn-glycerol 3-phosphate (lysophosphatidic acid or LPA). Third, the enzyme 1-acyl-sn-glycerol-3-phosphate acyltransferase converts LPA into phosphatidic acid (PA or 1,2-diacyl-sn-glycerol 3-phosphate) by esterifying an acyl-group to the sn-2 position of the glycerol backbone. PA is then transferred to the inner mitochondrial membrane to continue cardiolipin synthesis. Fourth, magnesium-dependent phosphatidate cytidylyltransferase catalyzes the conversion of PA into CDP-diacylglycerol. Fifth, CDP-diacylglycerol--glycerol-3-phosphate 3-phosphatidyltransferase synthesizes phosphatidylglycerophosphate (PGP). Sixth, phosphatidylglycerophosphatase and protein-tyrosine phosphatase dephosphorylates PGP to form phosphatidylglycerol (PG). Last, cardiolipin synthase catalyzes the synthesis of cardiolipin by transferring a phosphatidyl group from a second CDP-diacylglycerol to PG. It requires a divalent metal cation cofactor.

References:
PMID 16678169, PMID 21173190, PMID 22409430, PMID 18238778, PMID 16460752, PMID 24549054, PMID 7772607, PMID 14702039, PMID 17974005